One subsystem of AGORA 1.03 Yersinia pseudotuberculosis YPIII, a genome-scale metabolic model of Yersinia pseudotuberculosis YPIII: 4 reactions and 1 gene.

- H2O + mannotriose (beta-1,4) <=> D-Galactose + Melibiose in the cytosol. Alpha-galactosidase (EC 3.2.1.22), encoded by g.1842.peg.1767.
- H2O + Stachyose <=> D-Galactose + Raffinose in the cytosol. a-galactosidase (stachyose), encoded by g.1842.peg.1767.
- H2O + Raffinose => D-Galactose + Sucrose in the cytosol. Raffinose galactohydrolase (EC 3.2.1, 3.2.1.22), encoded by g.1842.peg.1767.
- H2O + Melibiose => D-Galactose + D-glucose in the cytosol. a-galactosidase (melibiose) (EC 3.2.1.22), encoded by g.1842.peg.1767.

Subsystem: Plant polysaccharide degradation